blankName (saracardoso/Metabolic_Models): Transport reactions (part 6 of 22)
Organism: Homo sapiens
4034 reactions and 586 genes.

777. MAR05907
   glycine [cytosol] + lysine [extracellular] => glycine [extracellular] + lysine [cytosol]
   Genes: SLC7A9 and SLC7A6 and SLC3A1
   Evidence: PMID 14770309, 14770310
   MetaNetX MNXR105903 Closed in the default model.

778. MAR05829
   glycine [extracellular] + Na+ [extracellular] + ornithine [cytosol] => glycine [cytosol] + Na+ [cytosol] + ornithine [extracellular]
   Genes: SLC7A6
   Evidence: PMID 14770309, 14770310
   MetaNetX MNXR105826 Closed in the default model.

779. MAR05939
   glycine [cytosol] + ornithine [extracellular] => glycine [extracellular] + ornithine [cytosol]
   Genes: SLC7A9 and SLC7A6 and SLC3A1
   Evidence: PMID 14770309, 14770310
   MetaNetX MNXR105935 Closed in the default model.

780. MAR05830
   glycine [extracellular] + histidine [cytosol] + Na+ [extracellular] => glycine [cytosol] + histidine [extracellular] + Na+ [cytosol]
   Genes: SLC7A6
   Evidence: PMID 14770309, 14770310
   MetaNetX MNXR105827 Closed in the default model.

781. MAR07737
   ATP [cytosol] + 3 glycine [cytosol] + H2O [cytosol] => ADP [cytosol] + 3 glycine [extracellular] + H+ [cytosol] + Pi [cytosol]
   Genes: SLC32A1
   MetaNetX MNXR100366 Closed in the default model.

782. MAR06371
   glycine [extracellular] + H+ [extracellular] => glycine [cytosol] + H+ [cytosol]
   Genes: SLC36A1 or SLC36A4 or SLC36A3 or SLC36A2
   Evidence: PMID 12748860
   Rhea 28901, 28899; MetaNetX MNXR100368 Closed in the default model.

783. MAR05124
   glycine [cytosol] <=> glycine [mitochondria]
   Genes: SLC25A38
   Evidence: PMID 27476175
   MetaNetX MNXR100371

784. MAR03848
   glycine [cytosol] <=> glycine [peroxisome]
   MetaNetX MNXR100371

785. Transport of Glycine   via Proton Symport, Reversible, Lysosomal, EC 2.7.1.31
   glycine [lysosome] + H+ [lysosome] <=> glycine [cytosol] + H+ [cytosol]
   Genes: SLC36A1
   Evidence: PMID 11390972, 11959859
   Rhea 28902, 28899; MetaNetX MNXR100368

786. Secretion of Glycine  via Secretory Vesicle (ATP Driven)
   ATP [cytosol] + glycine [cytosol] + H2O [cytosol] => ADP [cytosol] + glycine [extracellular] + H+ [cytosol] + Pi [cytosol]
   Genes: SLC32A1
   Evidence: PMID 12750892, 15383652
   MetaNetX MNXR100366 Closed in the default model.

787. MAR07644
   D-alanine [cytosol] + glycine [extracellular] => D-alanine [extracellular] + glycine [cytosol]
   Genes: SLC7A10 and SLC3A2
   MetaNetX MNXR95686 Closed in the default model.

788. MAR07643
   D-alanine [cytosol] + glutamine [extracellular] <=> D-alanine [extracellular] + glutamine [cytosol]
   Genes: SLC7A10 and SLC3A2
   MetaNetX MNXR95685

789. MAR07645
   D-alanine [extracellular] + H+ [extracellular] => D-alanine [cytosol] + H+ [cytosol]
   Genes: SLC36A1
   Rhea 28905, 28903; MetaNetX MNXR97135 Closed in the default model.

790. MAR07646
   D-alanine [cytosol] => D-alanine [peroxisome]
   Genes: SLC36A1
   MetaNetX MNXR95702 Closed in the default model.

791. MAR09190
   D-alanine [extracellular] => D-alanine [cytosol]
   Genes: SLC7A10 and SLC3A2 Closed in the default model.

792. MAR05724
   glutamine [cytosol] + leucine [extracellular] + Na+ [extracellular] => glutamine [extracellular] + leucine [cytosol] + Na+ [cytosol]
   Genes: SLC7A6
   Evidence: PMID 14770309, 14770310
   MetaNetX MNXR105731 Closed in the default model.

793. MAR05625
   glutamine [extracellular] + leucine [cytosol] + Na+ [extracellular] => glutamine [cytosol] + leucine [extracellular] + Na+ [cytosol]
   Genes: SLC7A6 or SLC7A5
   Evidence: PMID 14770309, 14770310
   MetaNetX MNXR105644

794. MAR05739
   glutamine [cytosol] + Na+ [extracellular] + proline [extracellular] => glutamine [extracellular] + Na+ [cytosol] + proline [cytosol]
   Genes: SLC7A6
   Evidence: PMID 14770309, 14770310
   MetaNetX MNXR105746 Closed in the default model.

795. MAR05626
   glutamine [extracellular] + Na+ [extracellular] + proline [cytosol] => glutamine [cytosol] + Na+ [cytosol] + proline [extracellular]
   Genes: SLC7A6 or SLC7A5
   Evidence: PMID 14770309, 14770310
   MetaNetX MNXR105645

796. MAR05769
   glutamine [cytosol] + Na+ [extracellular] + valine [extracellular] => glutamine [extracellular] + Na+ [cytosol] + valine [cytosol]
   Genes: SLC7A6
   Evidence: PMID 14770309, 14770310
   MetaNetX MNXR105771 Closed in the default model.

797. MAR05628
   glutamine [extracellular] + Na+ [extracellular] + valine [cytosol] => glutamine [cytosol] + Na+ [cytosol] + valine [extracellular]
   Genes: SLC7A6 or SLC7A5
   Evidence: PMID 14770309, 14770310
   MetaNetX MNXR105646

798. MAR05784
   glutamine [cytosol] + Na+ [extracellular] + threonine [extracellular] => glutamine [extracellular] + Na+ [cytosol] + threonine [cytosol]
   Genes: SLC7A6 or SLC1A5
   Evidence: PMID 14770309, 14770310
   MetaNetX MNXR104839 Closed in the default model.

799. MAR05629
   glutamine [extracellular] + Na+ [extracellular] + threonine [cytosol] => glutamine [cytosol] + Na+ [cytosol] + threonine [extracellular]
   Genes: SLC7A6 or SLC1A5
   Evidence: PMID 14770309, 14770310
   MetaNetX MNXR100255 Closed in the default model.

800. MAR05799
   glutamine [cytosol] + homoserine [extracellular] + Na+ [extracellular] => glutamine [extracellular] + homoserine [cytosol] + Na+ [cytosol]
   Genes: SLC7A6
   Evidence: PMID 14770309, 14770310
   MetaNetX MNXR105796 Closed in the default model.

801. MAR05630
   glutamine [extracellular] + homoserine [cytosol] + Na+ [extracellular] => glutamine [cytosol] + homoserine [extracellular] + Na+ [cytosol]
   Genes: SLC7A6 or SLC7A5
   Evidence: PMID 14770309, 14770310
   MetaNetX MNXR105647

802. MAR05814
   glutamine [cytosol] + isoleucine [extracellular] + Na+ [extracellular] => glutamine [extracellular] + isoleucine [cytosol] + Na+ [cytosol]
   Genes: SLC7A6
   Evidence: PMID 14770309, 14770310
   MetaNetX MNXR105811 Closed in the default model.

803. MAR05631
   glutamine [extracellular] + isoleucine [cytosol] + Na+ [extracellular] => glutamine [cytosol] + isoleucine [extracellular] + Na+ [cytosol]
   Genes: SLC7A6 or SLC7A5
   Evidence: PMID 14770309, 14770310
   MetaNetX MNXR105648

804. MAR05909
   glutamine [cytosol] + lysine [extracellular] => glutamine [extracellular] + lysine [cytosol]
   Genes: SLC7A9 and SLC7A6 and SLC3A1
   Evidence: PMID 14770309, 14770310
   MetaNetX MNXR105905 Closed in the default model.

805. MAR05837
   glutamine [extracellular] + lysine [cytosol] + Na+ [extracellular] => glutamine [cytosol] + lysine [extracellular] + Na+ [cytosol]
   Genes: SLC7A6
   Evidence: PMID 14770309, 14770310
   MetaNetX MNXR105834 Closed in the default model.

806. MAR05941
   glutamine [cytosol] + ornithine [extracellular] => glutamine [extracellular] + ornithine [cytosol]
   Genes: SLC7A9 and SLC7A6 and SLC3A1
   Evidence: PMID 14770309, 14770310
   MetaNetX MNXR105936 Closed in the default model.

807. MAR05839
   glutamine [extracellular] + Na+ [extracellular] + ornithine [cytosol] => glutamine [cytosol] + Na+ [cytosol] + ornithine [extracellular]
   Genes: SLC7A6
   Evidence: PMID 14770309, 14770310
   MetaNetX MNXR105836 Closed in the default model.

808. MAR05957
   glutamine [cytosol] + histidine [extracellular] => glutamine [extracellular] + histidine [cytosol]
   Genes: SLC7A9 and SLC7A6 and SLC3A1
   Evidence: PMID 14770309, 14770310
   MetaNetX MNXR105951 Closed in the default model.

809. MAR05840
   glutamine [extracellular] + histidine [cytosol] + Na+ [extracellular] => glutamine [cytosol] + histidine [extracellular] + Na+ [cytosol]
   Genes: SLC7A6
   Evidence: PMID 14770309, 14770310
   MetaNetX MNXR105837 Closed in the default model.

810. MAR05101
   glutamine [cytosol] + H+ [inner mitochondria] => glutamine [mitochondria] + H+ [mitochondria]
   Evidence: PMID 11004451, 2015813
   MetaNetX MNXR100259 Closed in the default model.

811. MAR05102
   glutamine [mitochondria] + H+ [inner mitochondria] => glutamine [cytosol] + H+ [mitochondria]
   MetaNetX MNXR100259 Closed in the default model.

812. L-Glutamine Transport via Electroneutral Transporter
   glutamine [cytosol] => glutamine [mitochondria]
   MetaNetX MNXR100259

813. MAR05958
   histidine [extracellular] + serine [cytosol] => histidine [cytosol] + serine [extracellular]
   Genes: SLC7A9 and SLC7A6 and SLC3A1
   Evidence: PMID 14770309, 14770310
   MetaNetX MNXR105952 Closed in the default model.

814. MAR05845
   histidine [cytosol] + Na+ [extracellular] + serine [extracellular] => histidine [extracellular] + Na+ [cytosol] + serine [cytosol]
   Genes: SLC7A6
   Evidence: PMID 14770309, 14770310
   MetaNetX MNXR105841 Closed in the default model.

815. MAR05959
   histidine [extracellular] + methionine [cytosol] => histidine [cytosol] + methionine [extracellular]
   Genes: SLC7A9 and SLC7A6 and SLC3A1
   Evidence: PMID 14770309, 14770310
   MetaNetX MNXR105953 Closed in the default model.

816. MAR05850
   histidine [cytosol] + methionine [extracellular] + Na+ [extracellular] => histidine [extracellular] + methionine [cytosol] + Na+ [cytosol]
   Genes: SLC7A6
   Evidence: PMID 14770309, 14770310
   MetaNetX MNXR105846 Closed in the default model.

817. MAR05960
   histidine [extracellular] + tryptophan [cytosol] => histidine [cytosol] + tryptophan [extracellular]
   Genes: SLC7A9 and SLC7A6 and SLC3A1
   Evidence: PMID 14770309, 14770310
   MetaNetX MNXR105954 Closed in the default model.

818. MAR05855
   histidine [cytosol] + Na+ [extracellular] + tryptophan [extracellular] => histidine [extracellular] + Na+ [cytosol] + tryptophan [cytosol]
   Genes: SLC7A6
   Evidence: PMID 14770309, 14770310
   MetaNetX MNXR105851 Closed in the default model.

819. MAR05961
   histidine [extracellular] + phenylalanine [cytosol] => histidine [cytosol] + phenylalanine [extracellular]
   Genes: SLC7A9 and SLC7A6 and SLC3A1
   Evidence: PMID 14770309, 14770310
   MetaNetX MNXR105955 Closed in the default model.

820. MAR05860
   histidine [cytosol] + Na+ [extracellular] + phenylalanine [extracellular] => histidine [extracellular] + Na+ [cytosol] + phenylalanine [cytosol]
   Genes: SLC7A6
   Evidence: PMID 14770309, 14770310
   MetaNetX MNXR105856 Closed in the default model.

821. MAR05962
   histidine [extracellular] + tyrosine [cytosol] => histidine [cytosol] + tyrosine [extracellular]
   Genes: SLC7A9 and SLC7A6 and SLC3A1
   Evidence: PMID 14770309, 14770310
   MetaNetX MNXR105956 Closed in the default model.

822. MAR05865
   histidine [cytosol] + Na+ [extracellular] + tyrosine [extracellular] => histidine [extracellular] + Na+ [cytosol] + tyrosine [cytosol]
   Genes: SLC7A6
   Evidence: PMID 14770309, 14770310
   MetaNetX MNXR105861 Closed in the default model.

823. MAR05964
   histidine [extracellular] + leucine [cytosol] => histidine [cytosol] + leucine [extracellular]
   Genes: SLC7A9 and SLC7A6 and SLC3A1
   Evidence: PMID 14770309, 14770310
   MetaNetX MNXR105958 Closed in the default model.

824. MAR05875
   histidine [cytosol] + leucine [extracellular] + Na+ [extracellular] => histidine [extracellular] + leucine [cytosol] + Na+ [cytosol]
   Genes: SLC7A6
   Evidence: PMID 14770309, 14770310
   MetaNetX MNXR105871 Closed in the default model.

825. MAR05965
   histidine [extracellular] + proline [cytosol] => histidine [cytosol] + proline [extracellular]
   Genes: SLC7A9 and SLC7A6 and SLC3A1
   Evidence: PMID 14770309, 14770310
   MetaNetX MNXR105959 Closed in the default model.

826. MAR05880
   histidine [cytosol] + Na+ [extracellular] + proline [extracellular] => histidine [extracellular] + Na+ [cytosol] + proline [cytosol]
   Genes: SLC7A6
   Evidence: PMID 14770309, 14770310
   MetaNetX MNXR105876 Closed in the default model.

827. MAR05967
   histidine [extracellular] + valine [cytosol] => histidine [cytosol] + valine [extracellular]
   Genes: SLC7A9 and SLC7A6 and SLC3A1
   Evidence: PMID 14770309, 14770310
   MetaNetX MNXR105961 Closed in the default model.

828. MAR05890
   histidine [cytosol] + Na+ [extracellular] + valine [extracellular] => histidine [extracellular] + Na+ [cytosol] + valine [cytosol]
   Genes: SLC7A6
   Evidence: PMID 14770309, 14770310
   MetaNetX MNXR105886 Closed in the default model.

829. MAR05968
   histidine [extracellular] + threonine [cytosol] => histidine [cytosol] + threonine [extracellular]
   Genes: SLC7A9 and SLC7A6 and SLC3A1
   Evidence: PMID 14770309, 14770310
   MetaNetX MNXR105962 Closed in the default model.

830. MAR05895
   histidine [cytosol] + Na+ [extracellular] + threonine [extracellular] => histidine [extracellular] + Na+ [cytosol] + threonine [cytosol]
   Genes: SLC7A6
   Evidence: PMID 14770309, 14770310
   MetaNetX MNXR105891 Closed in the default model.

831. MAR05969
   histidine [extracellular] + homoserine [cytosol] => histidine [cytosol] + homoserine [extracellular]
   Genes: SLC7A9 and SLC7A6 and SLC3A1
   Evidence: PMID 14770309, 14770310
   MetaNetX MNXR105963 Closed in the default model.

832. MAR05900
   histidine [cytosol] + homoserine [extracellular] + Na+ [extracellular] => histidine [extracellular] + homoserine [cytosol] + Na+ [cytosol]
   Genes: SLC7A6
   Evidence: PMID 14770309, 14770310
   MetaNetX MNXR105896 Closed in the default model.

833. MAR05970
   histidine [extracellular] + isoleucine [cytosol] => histidine [cytosol] + isoleucine [extracellular]
   Genes: SLC7A9 and SLC7A6 and SLC3A1
   Evidence: PMID 14770309, 14770310
   MetaNetX MNXR105964 Closed in the default model.

834. MAR05905
   histidine [cytosol] + isoleucine [extracellular] + Na+ [extracellular] => histidine [extracellular] + isoleucine [cytosol] + Na+ [cytosol]
   Genes: SLC7A6
   Evidence: PMID 14770309, 14770310
   MetaNetX MNXR105901 Closed in the default model.

835. MAR06384
   H+ [cytosol] + histidine [extracellular] + Na+ [extracellular] => H+ [extracellular] + histidine [cytosol] + Na+ [cytosol]
   Genes: SLC38A5 or SLC38A2 or SLC6A14
   Evidence: PMID 12845534
   MetaNetX MNXR100646

836. MAR06303
   H+ [cytosol] + histidine [cytosol] + lysine [mitochondria] => H+ [mitochondria] + histidine [mitochondria] + lysine [cytosol]
   Genes: SLC25A2
   Evidence: PMID 14598172
   MetaNetX MNXR106277 Closed in the default model.

837. MAR06304
   histidine [mitochondria] + lysine [cytosol] + H+ [inner mitochondria] => H+ [mitochondria] + histidine [cytosol] + lysine [mitochondria]
   Genes: SLC25A2
   Evidence: PMID 14598172
   MetaNetX MNXR106285 Closed in the default model.

838. MAR06313
   H+ [cytosol] + histidine [cytosol] + ornithine [mitochondria] => H+ [mitochondria] + histidine [mitochondria] + ornithine [cytosol]
   Genes: SLC25A15 or SLC25A2
   Evidence: PMID 14598172
   MetaNetX MNXR106284

839. MAR06314
   histidine [mitochondria] + ornithine [cytosol] + H+ [inner mitochondria] => H+ [mitochondria] + histidine [cytosol] + ornithine [mitochondria]
   Genes: SLC25A15 or SLC25A2
   Evidence: PMID 14598172
   MetaNetX MNXR106287

840. MAR06316
   citrulline [mitochondria] + histidine [cytosol] + H+ [inner mitochondria] => citrulline [cytosol] + H+ [mitochondria] + histidine [mitochondria]
   Genes: SLC25A2
   Evidence: PMID 14598172
   MetaNetX MNXR106291 Closed in the default model.

841. MAR06305
   citrulline [cytosol] + H+ [cytosol] + lysine [mitochondria] => citrulline [mitochondria] + H+ [mitochondria] + lysine [cytosol]
   Genes: SLC25A2
   Evidence: PMID 14598172
   MetaNetX MNXR106278 Closed in the default model.

842. MAR06306
   citrulline [mitochondria] + lysine [cytosol] + H+ [inner mitochondria] => citrulline [cytosol] + H+ [mitochondria] + lysine [mitochondria]
   Genes: SLC25A2
   Evidence: PMID 14598172
   MetaNetX MNXR106289 Closed in the default model.

843. MAR06315
   citrulline [cytosol] + histidine [mitochondria] + H+ [inner mitochondria] => citrulline [mitochondria] + H+ [mitochondria] + histidine [cytosol]
   Genes: SLC25A2
   Evidence: PMID 14598172
   MetaNetX MNXR106288 Closed in the default model.

844. MAR06317
   citrulline [mitochondria] + ornithine [cytosol] + H+ [inner mitochondria] => citrulline [cytosol] + H+ [mitochondria] + ornithine [mitochondria]
   Genes: SLC25A15 or SLC25A2
   Evidence: PMID 14598172

845. MAR06318
   citrulline [cytosol] + H+ [cytosol] + ornithine [mitochondria] => citrulline [mitochondria] + H+ [mitochondria] + ornithine [cytosol]
   Genes: SLC25A15 or SLC25A2
   Evidence: PMID 14598172

846. MAR06327
   citrulline [mitochondria] + H+ [inner mitochondria] => citrulline [cytosol] + H+ [mitochondria]
   Genes: SLC25A15 or SLC25A2
   Evidence: PMID 14598172, 8132483
   MetaNetX MNXR96735

847. Citrulline Mitochondrial Transport via Proton Antiport, EC 3.2.1.14
   citrulline [mitochondria] <=> citrulline [cytosol]
   Genes: SLC25A15 or SLC25A2
   Evidence: PMID 14598172
   MetaNetX MNXR96735

848. Amino Acid-Polyamine-Organocation (Apc) Tcdb:2.A.3.8.15
   citrulline [cytosol] + ornithine [extracellular] => citrulline [extracellular] + ornithine [cytosol]
   Genes: SLC7A9
   Evidence: PMID 14770309, 14770310
   MetaNetX MNXR105405 Closed in the default model.

849. MAR05579
   lysine [cytosol] + ornithine [extracellular] <=> lysine [extracellular] + ornithine [cytosol]
   Genes: SLC7A6 or SLC7A5
   Evidence: PMID 14770309, 14770310
   MetaNetX MNXR105607

850. MAR05071
   lysine [extracellular] => lysine [cytosol]
   Genes: SLC7A2 or SLC38A4 or SLC7A1 or SLC7A3
   Evidence: PMID 17466261, 7718542, 10049700, 10072483, 10391915, 10574970, 11004451, 11311135, 11389679, 11557028, 11564694, 11742812, 11827462, 12117417, 12824232, 14574404, 14770310, 7690540, 9751058, 9759917, 12883891, 16288981, 1904693, 4424190, 6432599, 9868191, 15465786, 16082501
   MetaNetX MNXR101269 Closed in the default model.

851. MAR05842
   lysine [cytosol] + Na+ [extracellular] + serine [extracellular] => lysine [extracellular] + Na+ [cytosol] + serine [cytosol]
   Genes: SLC7A6 or SLC3A1 or SLC7A7
   Evidence: PMID 14770309, 14770310
   MetaNetX MNXR104345 Closed in the default model.

852. MAR05910
   lysine [extracellular] + serine [cytosol] => lysine [cytosol] + serine [extracellular]
   Genes: SLC7A9 and SLC7A6 and SLC3A1
   Evidence: PMID 14770309, 14770310
   MetaNetX MNXR105906 Closed in the default model.

853. MAR05847
   lysine [cytosol] + methionine [extracellular] + Na+ [extracellular] => lysine [extracellular] + methionine [cytosol] + Na+ [cytosol]
   Genes: SLC7A6
   Evidence: PMID 14770309, 14770310
   MetaNetX MNXR105843 Closed in the default model.

854. MAR05911
   lysine [extracellular] + methionine [cytosol] => lysine [cytosol] + methionine [extracellular]
   Genes: SLC7A9 and SLC7A6 and SLC3A1
   Evidence: PMID 14770309, 14770310
   MetaNetX MNXR105907 Closed in the default model.

855. MAR05852
   lysine [cytosol] + Na+ [extracellular] + tryptophan [extracellular] => lysine [extracellular] + Na+ [cytosol] + tryptophan [cytosol]
   Genes: SLC7A6
   Evidence: PMID 14770309, 14770310
   MetaNetX MNXR105848 Closed in the default model.

856. MAR05912
   lysine [extracellular] + tryptophan [cytosol] => lysine [cytosol] + tryptophan [extracellular]
   Genes: SLC7A9 and SLC7A6 and SLC3A1
   Evidence: PMID 14770309, 14770310
   MetaNetX MNXR105908 Closed in the default model.

857. MAR05857
   lysine [cytosol] + Na+ [extracellular] + phenylalanine [extracellular] => lysine [extracellular] + Na+ [cytosol] + phenylalanine [cytosol]
   Genes: SLC7A6
   Evidence: PMID 14770309, 14770310
   MetaNetX MNXR105853 Closed in the default model.

858. MAR05913
   lysine [extracellular] + phenylalanine [cytosol] => lysine [cytosol] + phenylalanine [extracellular]
   Genes: SLC7A9 and SLC7A6 and SLC3A1
   Evidence: PMID 14770309, 14770310
   MetaNetX MNXR105909 Closed in the default model.

859. MAR05862
   lysine [cytosol] + Na+ [extracellular] + tyrosine [extracellular] => lysine [extracellular] + Na+ [cytosol] + tyrosine [cytosol]
   Genes: SLC7A6
   Evidence: PMID 14770309, 14770310
   MetaNetX MNXR105858 Closed in the default model.

860. MAR05914
   lysine [extracellular] + tyrosine [cytosol] => lysine [cytosol] + tyrosine [extracellular]
   Genes: SLC7A9 and SLC7A6 and SLC3A1
   Evidence: PMID 14770309, 14770310
   MetaNetX MNXR105910 Closed in the default model.

861. MAR05872
   leucine [extracellular] + lysine [cytosol] + Na+ [extracellular] => leucine [cytosol] + lysine [extracellular] + Na+ [cytosol]
   Genes: SLC7A6
   Evidence: PMID 14770309, 14770310
   MetaNetX MNXR105868 Closed in the default model.

862. MAR05085
   leucine [cytosol] => leucine [extracellular]
   Genes: (SLC7A8 and SLC3A2) or SLC7A2 or SLC7A5 or SLC36A1 or SLC7A1 or SLC43A1 or SLC7A7 or SLC7A3 or SLC43A2
   Evidence: PMID 12930836, 16288981, 911815, 10049700, 10574970, 11389679, 11557028, 11564694, 12824232, 14574404
   MetaNetX MNXR101057 Closed in the default model.

863. MAR05315
   leucine [extracellular] + Na+ [extracellular] => leucine [cytosol] + Na+ [cytosol]
   Genes: SLC7A2 or SLC6A15 or SLC38A1 or SLC38A2 or SLC38A4 or SLC7A1 or SLC7A3 or SLC3A2 or SLC6A19 or SLC6A14
   Evidence: PMID 12930836, 17322374
   MetaNetX MNXR101056 Closed in the default model.

864. MAR05505
   leucine [cytosol] + serine [extracellular] <=> leucine [extracellular] + serine [cytosol]
   Genes: SLC7A5
   Evidence: PMID 14770309, 14770310
   MetaNetX MNXR105544

865. MAR05516
   leucine [cytosol] + methionine [extracellular] <=> leucine [extracellular] + methionine [cytosol]
   Genes: SLC7A5 and SLC3A2
   Evidence: PMID 14770309, 14770310
   MetaNetX MNXR101477

866. MAR05526
   leucine [cytosol] + tryptophan [extracellular] <=> leucine [extracellular] + tryptophan [cytosol]
   Genes: SLC7A5
   Evidence: PMID 14770309, 14770310
   MetaNetX MNXR105564

867. MAR05535
   leucine [cytosol] + phenylalanine [extracellular] <=> leucine [extracellular] + phenylalanine [cytosol]
   Genes: SLC7A5 or ABCA1
   Evidence: PMID 14770309, 14770310
   MetaNetX MNXR101052

868. MAR05543
   leucine [cytosol] + tyrosine [extracellular] <=> leucine [extracellular] + tyrosine [cytosol]
   Genes: SLC7A5
   Evidence: PMID 14770309, 14770310
   MetaNetX MNXR105574

869. MAR05557
   leucine [cytosol] + proline [extracellular] <=> leucine [extracellular] + proline [cytosol]
   Genes: SLC7A5
   Evidence: PMID 14770309, 14770310
   MetaNetX MNXR105588

870. MAR05559
   leucine [cytosol] + valine [extracellular] <=> leucine [extracellular] + valine [cytosol]
   Genes: SLC7A5
   Evidence: PMID 14770309, 14770310
   MetaNetX MNXR105184

871. MAR05560
   leucine [cytosol] + threonine [extracellular] <=> leucine [extracellular] + threonine [cytosol]
   Genes: SLC7A5
   Evidence: PMID 14770309, 14770310
   MetaNetX MNXR105590

872. MAR05561
   homoserine [cytosol] + leucine [extracellular] <=> homoserine [extracellular] + leucine [cytosol]
   Genes: SLC7A5
   Evidence: PMID 14770309, 14770310
   MetaNetX MNXR105591

873. MAR05510
   homoserine [cytosol] + serine [extracellular] <=> homoserine [extracellular] + serine [cytosol]
   Genes: SLC7A5
   Evidence: PMID 14770309, 14770310
   MetaNetX MNXR105549

874. MAR05521
   homoserine [cytosol] + methionine [extracellular] <=> homoserine [extracellular] + methionine [cytosol]
   Genes: SLC7A5
   Evidence: PMID 14770309, 14770310
   MetaNetX MNXR105559

875. MAR05531
   homoserine [cytosol] + tryptophan [extracellular] <=> homoserine [extracellular] + tryptophan [cytosol]
   Genes: SLC7A5 or ABCA1
   Evidence: PMID 14770309, 14770310
   MetaNetX MNXR105569

876. MAR05540
   homoserine [cytosol] + phenylalanine [extracellular] <=> homoserine [extracellular] + phenylalanine [cytosol]
   Genes: SLC7A5 or ABCA1
   Evidence: PMID 14770309, 14770310
   MetaNetX MNXR105572

877. MAR05548
   homoserine [cytosol] + tyrosine [extracellular] <=> homoserine [extracellular] + tyrosine [cytosol]
   Genes: SLC7A5
   Evidence: PMID 14770309, 14770310
   MetaNetX MNXR105579

878. MAR05566
   homoserine [cytosol] + proline [extracellular] <=> homoserine [extracellular] + proline [cytosol]
   Genes: SLC7A5
   Evidence: PMID 14770309, 14770310
   MetaNetX MNXR105595

879. MAR05573
   homoserine [cytosol] + valine [extracellular] <=> homoserine [extracellular] + valine [cytosol]
   Genes: SLC7A5
   Evidence: PMID 14770309, 14770310
   MetaNetX MNXR105602

880. MAR05575
   homoserine [cytosol] + threonine [extracellular] <=> homoserine [extracellular] + threonine [cytosol]
   Genes: SLC7A5
   Evidence: PMID 14770309, 14770310
   MetaNetX MNXR105604

881. MAR05577
   homoserine [cytosol] + isoleucine [extracellular] <=> homoserine [extracellular] + isoleucine [cytosol]
   Genes: SLC7A5
   Evidence: PMID 14770309, 14770310
   MetaNetX MNXR105606

882. MAR05800
   homoserine [extracellular] + Na+ [extracellular] + serine [cytosol] => homoserine [cytosol] + Na+ [cytosol] + serine [extracellular]
   Genes: SLC7A6
   Evidence: PMID 14770309, 14770310
   MetaNetX MNXR105797 Closed in the default model.

883. MAR05441
   homoserine [cytosol] => homoserine [extracellular]
   Genes: SLC43A1
   Evidence: PMID 12930836, 16288981, 911815, 10049700, 10574970, 11389679, 11557028, 11564694, 12824232, 14574404
   MetaNetX MNXR100678 Closed in the default model.

884. MAR05801
   homoserine [extracellular] + methionine [cytosol] + Na+ [extracellular] => homoserine [cytosol] + methionine [extracellular] + Na+ [cytosol]
   Genes: SLC7A6
   Evidence: PMID 14770309, 14770310
   MetaNetX MNXR105798 Closed in the default model.

885. MAR05645
   homoserine [cytosol] + Na+ [extracellular] + serine [extracellular] => homoserine [extracellular] + Na+ [cytosol] + serine [cytosol]
   Genes: SLC7A6 or SLC7A5
   Evidence: PMID 14770309, 14770310
   MetaNetX MNXR105657

886. MAR05802
   homoserine [extracellular] + Na+ [extracellular] + tryptophan [cytosol] => homoserine [cytosol] + Na+ [cytosol] + tryptophan [extracellular]
   Genes: SLC7A6
   Evidence: PMID 14770309, 14770310
   MetaNetX MNXR105799 Closed in the default model.

887. MAR05660
   homoserine [cytosol] + methionine [extracellular] + Na+ [extracellular] => homoserine [extracellular] + methionine [cytosol] + Na+ [cytosol]
   Genes: SLC7A6 or SLC7A5
   Evidence: PMID 14770309, 14770310
   MetaNetX MNXR105672

888. MAR05803
   homoserine [extracellular] + Na+ [extracellular] + phenylalanine [cytosol] => homoserine [cytosol] + Na+ [cytosol] + phenylalanine [extracellular]
   Genes: SLC7A6
   Evidence: PMID 14770309, 14770310
   MetaNetX MNXR105800 Closed in the default model.

889. MAR05675
   homoserine [cytosol] + Na+ [extracellular] + tryptophan [extracellular] => homoserine [extracellular] + Na+ [cytosol] + tryptophan [cytosol]
   Genes: SLC7A6 or SLC7A5
   Evidence: PMID 14770309, 14770310
   MetaNetX MNXR105687

890. MAR05804
   homoserine [extracellular] + Na+ [extracellular] + tyrosine [cytosol] => homoserine [cytosol] + Na+ [cytosol] + tyrosine [extracellular]
   Genes: SLC7A6
   Evidence: PMID 14770309, 14770310
   MetaNetX MNXR105801 Closed in the default model.

891. MAR05690
   homoserine [cytosol] + Na+ [extracellular] + phenylalanine [extracellular] => homoserine [extracellular] + Na+ [cytosol] + phenylalanine [cytosol]
   Genes: SLC7A6
   Evidence: PMID 14770309, 14770310
   MetaNetX MNXR105702 Closed in the default model.

892. MAR05806
   homoserine [extracellular] + leucine [cytosol] + Na+ [extracellular] => homoserine [cytosol] + leucine [extracellular] + Na+ [cytosol]
   Genes: SLC7A6
   Evidence: PMID 14770309, 14770310
   MetaNetX MNXR105803 Closed in the default model.

893. MAR05705
   homoserine [cytosol] + Na+ [extracellular] + tyrosine [extracellular] => homoserine [extracellular] + Na+ [cytosol] + tyrosine [cytosol]
   Genes: SLC7A6
   Evidence: PMID 14770309, 14770310
   MetaNetX MNXR105717 Closed in the default model.

894. MAR05807
   homoserine [extracellular] + Na+ [extracellular] + proline [cytosol] => homoserine [cytosol] + Na+ [cytosol] + proline [extracellular]
   Genes: SLC7A6
   Evidence: PMID 14770309, 14770310
   MetaNetX MNXR105804 Closed in the default model.

895. MAR05735
   homoserine [cytosol] + leucine [extracellular] + Na+ [extracellular] => homoserine [extracellular] + leucine [cytosol] + Na+ [cytosol]
   Genes: SLC7A6
   Evidence: PMID 14770309, 14770310
   MetaNetX MNXR105742 Closed in the default model.

896. MAR05809
   homoserine [extracellular] + Na+ [extracellular] + valine [cytosol] => homoserine [cytosol] + Na+ [cytosol] + valine [extracellular]
   Genes: SLC7A6
   Evidence: PMID 14770309, 14770310
   MetaNetX MNXR105806 Closed in the default model.

897. MAR05750
   homoserine [cytosol] + Na+ [extracellular] + proline [extracellular] => homoserine [extracellular] + Na+ [cytosol] + proline [cytosol]
   Genes: SLC7A6
   Evidence: PMID 14770309, 14770310
   MetaNetX MNXR105757 Closed in the default model.

898. MAR05810
   homoserine [extracellular] + Na+ [extracellular] + threonine [cytosol] => homoserine [cytosol] + Na+ [cytosol] + threonine [extracellular]
   Genes: SLC7A6
   Evidence: PMID 14770309, 14770310
   MetaNetX MNXR105807 Closed in the default model.

899. MAR05780
   homoserine [cytosol] + Na+ [extracellular] + valine [extracellular] => homoserine [extracellular] + Na+ [cytosol] + valine [cytosol]
   Genes: SLC7A6
   Evidence: PMID 14770309, 14770310
   MetaNetX MNXR105782 Closed in the default model.

900. MAR05811
   homoserine [extracellular] + isoleucine [cytosol] + Na+ [extracellular] => homoserine [cytosol] + isoleucine [extracellular] + Na+ [cytosol]
   Genes: SLC7A6
   Evidence: PMID 14770309, 14770310
   MetaNetX MNXR105808 Closed in the default model.

901. MAR05795
   homoserine [cytosol] + Na+ [extracellular] + threonine [extracellular] => homoserine [extracellular] + Na+ [cytosol] + threonine [cytosol]
   Genes: SLC7A6
   Evidence: PMID 14770309, 14770310
   MetaNetX MNXR105792 Closed in the default model.

902. MAR05897
   homoserine [extracellular] + lysine [cytosol] + Na+ [extracellular] => homoserine [cytosol] + lysine [extracellular] + Na+ [cytosol]
   Genes: SLC7A6
   Evidence: PMID 14770309, 14770310
   MetaNetX MNXR105893 Closed in the default model.

903. MAR05826
   homoserine [cytosol] + isoleucine [extracellular] + Na+ [extracellular] => homoserine [extracellular] + isoleucine [cytosol] + Na+ [cytosol]
   Genes: SLC7A6
   Evidence: PMID 14770309, 14770310
   MetaNetX MNXR105823 Closed in the default model.

904. MAR05899
   homoserine [extracellular] + Na+ [extracellular] + ornithine [cytosol] => homoserine [cytosol] + Na+ [cytosol] + ornithine [extracellular]
   Genes: SLC7A6
   Evidence: PMID 14770309, 14770310
   MetaNetX MNXR105895 Closed in the default model.

905. MAR05921
   homoserine [cytosol] + lysine [extracellular] => homoserine [extracellular] + lysine [cytosol]
   Genes: SLC7A9 and SLC7A6 and SLC3A1
   Evidence: PMID 14770309, 14770310
   MetaNetX MNXR105917 Closed in the default model.

906. MAR06379
   homoserine [extracellular] + Na+ [extracellular] => homoserine [cytosol] + Na+ [cytosol]
   Genes: SLC7A2 or SLC7A1 or SLC7A3
   Evidence: PMID 12845534, 10823827, 11452978, 15632147
   MetaNetX MNXR100677 Closed in the default model.

907. MAR05953
   homoserine [cytosol] + ornithine [extracellular] => homoserine [extracellular] + ornithine [cytosol]
   Genes: SLC7A9 and SLC7A6 and SLC3A1
   Evidence: PMID 14770309, 14770310
   MetaNetX MNXR105947 Closed in the default model.

908. MAR06383
   H+ [cytosol] + homoserine [extracellular] + Na+ [extracellular] => H+ [extracellular] + homoserine [cytosol] + Na+ [cytosol]
   Genes: SLC7A2 or SLC7A1 or SLC7A3
   Evidence: PMID 12845534
   MetaNetX MNXR100677 Closed in the default model.

909. MAR05844
   Na+ [extracellular] + ornithine [cytosol] + serine [extracellular] => Na+ [cytosol] + ornithine [extracellular] + serine [cytosol]
   Genes: SLC7A6
   Evidence: PMID 14770309, 14770310
   MetaNetX MNXR105840 Closed in the default model.

910. MAR05094
   ornithine [extracellular] => ornithine [cytosol]
   Genes: SLC7A2 or SLC38A4 or SLC7A1 or SLC7A3
   Evidence: PMID 14770310, 11004451, 15465786, 16082501, 17466261, 7718542, 10049700, 10072483, 10391915, 10574970, 11311135, 11389679, 11557028, 11564694, 11742812, 11827462, 12117417, 12824232, 14574404, 7690540, 9751058, 9759917, 12883891, 16288981, 1904693, 4424190, 6432599, 9868191 Closed in the default model.

911. MAR05849
   methionine [extracellular] + Na+ [extracellular] + ornithine [cytosol] => methionine [cytosol] + Na+ [cytosol] + ornithine [extracellular]
   Genes: SLC7A6
   Evidence: PMID 14770309, 14770310
   MetaNetX MNXR105845 Closed in the default model.

912. MAR05500
   methionine [cytosol] + serine [extracellular] <=> methionine [extracellular] + serine [cytosol]
   Genes: SLC7A5
   Evidence: PMID 14770309, 14770310
   MetaNetX MNXR105539

913. MAR05512
   methionine [cytosol] + tryptophan [extracellular] <=> methionine [extracellular] + tryptophan [cytosol]
   Genes: SLC7A5
   Evidence: PMID 14770309, 14770310
   MetaNetX MNXR105551

914. MAR05513
   methionine [cytosol] + phenylalanine [extracellular] <=> methionine [extracellular] + phenylalanine [cytosol]
   Genes: SLC7A5
   Evidence: PMID 14770309, 14770310
   MetaNetX MNXR105552

915. MAR05514
   methionine [cytosol] + tyrosine [extracellular] <=> methionine [extracellular] + tyrosine [cytosol]
   Genes: SLC7A5
   Evidence: PMID 14770309, 14770310
   MetaNetX MNXR105553

916. MAR05517
   methionine [cytosol] + proline [extracellular] <=> methionine [extracellular] + proline [cytosol]
   Genes: SLC7A5
   Evidence: PMID 14770309, 14770310
   MetaNetX MNXR105555

917. MAR05519
   methionine [cytosol] + valine [extracellular] <=> methionine [extracellular] + valine [cytosol]
   Genes: SLC7A5
   Evidence: PMID 14770309, 14770310
   MetaNetX MNXR105557

918. MAR05520
   methionine [cytosol] + threonine [extracellular] <=> methionine [extracellular] + threonine [cytosol]
   Genes: SLC7A5
   Evidence: PMID 14770309, 14770310
   MetaNetX MNXR105558

919. MAR05522
   isoleucine [cytosol] + methionine [extracellular] <=> isoleucine [extracellular] + methionine [cytosol]
   Genes: SLC7A5
   Evidence: PMID 14770309, 14770310
   MetaNetX MNXR105560

920. MAR05511
   isoleucine [cytosol] + serine [extracellular] <=> isoleucine [extracellular] + serine [cytosol]
   Genes: SLC7A5
   Evidence: PMID 14770309, 14770310
   MetaNetX MNXR105550

921. MAR05532
   isoleucine [cytosol] + tryptophan [extracellular] <=> isoleucine [extracellular] + tryptophan [cytosol]
   Genes: SLC7A5 or ABCA1
   Evidence: PMID 14770309, 14770310
   MetaNetX MNXR105570

922. MAR05541
   isoleucine [cytosol] + phenylalanine [extracellular] <=> isoleucine [extracellular] + phenylalanine [cytosol]
   Genes: SLC7A5 or ABCA1
   Evidence: PMID 14770309, 14770310
   MetaNetX MNXR100819

923. MAR05549
   isoleucine [cytosol] + tyrosine [extracellular] <=> isoleucine [extracellular] + tyrosine [cytosol]
   Genes: SLC7A5
   Evidence: PMID 14770309, 14770310
   MetaNetX MNXR105580

924. MAR05562
   isoleucine [cytosol] + leucine [extracellular] <=> isoleucine [extracellular] + leucine [cytosol]
   Genes: SLC7A5
   Evidence: PMID 14770309, 14770310
   MetaNetX MNXR100817

925. MAR05567
   isoleucine [cytosol] + proline [extracellular] <=> isoleucine [extracellular] + proline [cytosol]
   Genes: SLC7A5
   Evidence: PMID 14770309, 14770310
   MetaNetX MNXR105596

926. MAR05574
   isoleucine [cytosol] + valine [extracellular] <=> isoleucine [extracellular] + valine [cytosol]
   Genes: SLC7A5
   Evidence: PMID 14770309, 14770310
   MetaNetX MNXR105603

927. MAR05576
   isoleucine [cytosol] + threonine [extracellular] <=> isoleucine [extracellular] + threonine [cytosol]
   Genes: SLC7A5
   Evidence: PMID 14770309, 14770310
   MetaNetX MNXR105605

928. MAR05815
   isoleucine [extracellular] + Na+ [extracellular] + serine [cytosol] => isoleucine [cytosol] + Na+ [cytosol] + serine [extracellular]
   Genes: SLC7A6
   Evidence: PMID 14770309, 14770310
   MetaNetX MNXR105812 Closed in the default model.

929. MAR05646
   isoleucine [cytosol] + Na+ [extracellular] + serine [extracellular] => isoleucine [extracellular] + Na+ [cytosol] + serine [cytosol]
   Genes: SLC7A6 or SLC7A5
   Evidence: PMID 14770309, 14770310
   MetaNetX MNXR105658

930. MAR05816
   isoleucine [extracellular] + methionine [cytosol] + Na+ [extracellular] => isoleucine [cytosol] + methionine [extracellular] + Na+ [cytosol]
   Genes: SLC7A6
   Evidence: PMID 14770309, 14770310
   MetaNetX MNXR105813 Closed in the default model.

931. MAR05661
   isoleucine [cytosol] + methionine [extracellular] + Na+ [extracellular] => isoleucine [extracellular] + methionine [cytosol] + Na+ [cytosol]
   Genes: SLC7A6 or SLC7A5
   Evidence: PMID 14770309, 14770310
   MetaNetX MNXR105673

932. MAR05817
   isoleucine [extracellular] + Na+ [extracellular] + tryptophan [cytosol] => isoleucine [cytosol] + Na+ [cytosol] + tryptophan [extracellular]
   Genes: SLC7A6
   Evidence: PMID 14770309, 14770310
   MetaNetX MNXR105814 Closed in the default model.

933. MAR05676
   isoleucine [cytosol] + Na+ [extracellular] + tryptophan [extracellular] => isoleucine [extracellular] + Na+ [cytosol] + tryptophan [cytosol]
   Genes: SLC7A6 or SLC7A5
   Evidence: PMID 14770309, 14770310
   MetaNetX MNXR105688

934. MAR05818
   isoleucine [extracellular] + Na+ [extracellular] + phenylalanine [cytosol] => isoleucine [cytosol] + Na+ [cytosol] + phenylalanine [extracellular]
   Genes: SLC7A6
   Evidence: PMID 14770309, 14770310
   MetaNetX MNXR105815 Closed in the default model.

935. MAR05691
   isoleucine [cytosol] + Na+ [extracellular] + phenylalanine [extracellular] => isoleucine [extracellular] + Na+ [cytosol] + phenylalanine [cytosol]
   Genes: SLC7A6
   Evidence: PMID 14770309, 14770310
   MetaNetX MNXR105703 Closed in the default model.